One subsystem of Lactobacillus rhamnosus strain P4 (Tjmoutinho/Lactobacillus), a genome-scale metabolic model of Lacticaseibacillus rhamnosus: 4 reactions and 3 genes.
The model file names no subsystems; reactions are grouped by the subsystem or pathway that their identifiers have in BiGG, VMH, KEGG or MetaCyc, so a group may be only a fragment of its pathway.

reaction | equation | compartment | EC | gene rule | PMID
rxn03366 | H2O + NADP + 5-(2'-Formylethyl)-4,6-dihydroxypicolinate <-> NADPH + 2 H+ + 5-(2'-Carboxyethyl)-4,6-dihydroxypicolinate | cytosol | 1.2.1.- | 47715_._330_._peg_._1443 | -
rxn03365 | H2O + NAD + 5-(2'-Formylethyl)-4,6-dihydroxypicolinate <-> NADH + 2 H+ + 5-(2'-Carboxyethyl)-4,6-dihydroxypicolinate | cytosol | 1.2.1.- | 47715_._330_._peg_._1443 | -
2-oxoadipate dehydrogenase complex | NAD + CoA + H+ + 2-Oxoadipate <-> NADH + CO2 + Glutaryl-CoA | cytosol | 1.2.4.2, 1.8.1.4, 2.3.1.61 | 47715_._330_._peg_._12 | -
Indole-3-acetamide amidohydrolase | H2O + Indole-3-acetamide -> NH3 + Indoleacetate | cytosol | 3.5.1.4 | 47715_._330_._peg_._527 | -

Genes: 47715_._330_._peg_._1443, 47715_._330_._peg_._12, 47715_._330_._peg_._527

Subsystem: Tryptophan metabolism